Protein export - Variovorax sp. PAMC26660
KEGG pathway vaz03060
Organism: Variovorax sp. PAMC26660 (Prokaryotes > Bacteria > Betaproteobacteria > Variovorax)
The steps and any description are KEGG's general ones. This genome's genes are matched to them by orthology.
Only part of this genome's gene assignments is listed here.
Class: Genetic Information Processing > Folding, sorting and degradation

## Genes
- ffs (H7F35_27410): signal recognition particle 4.5S RNA [K01983]
- secA (H7F35_05150): preprotein translocase subunit SecA [K03070; EC 7.4.2.8]
- secE (H7F35_15435): preprotein translocase subunit SecE [K03073]
- secF (H7F35_10630): preprotein translocase subunit SecF [K03074]
- secG (H7F35_00080): preprotein translocase subunit SecG [K03075]
- secY (H7F35_10220): preprotein translocase subunit SecY [K03076]
- lepB (H7F35_20020): signal peptidase I [K03100; EC 3.4.21.89]
- ffh (H7F35_17045): signal recognition particle subunit SRP54 [K03106; EC 3.6.5.4]
- ftsY (H7F35_06455): fused signal recognition particle receptor [K03110]
- tatA (H7F35_18460): sec-independent protein translocase protein TatA [K03116]
- tatB (H7F35_18465): sec-independent protein translocase protein TatB [K03117]
- tatC (H7F35_18470): sec-independent protein translocase protein TatC [K03118]
- yajC (H7F35_10640): preprotein translocase subunit YajC [K03210]
- yidC (H7F35_11775): YidC/Oxa1 family membrane protein insertase [K03217]
